De Novo Triacylglycerol Biosynthesis TG(20:2(11Z,14Z)/20:4(5Z,8Z,11Z,14Z)/22:6(4Z,7Z,10Z,13Z,16Z,19Z)) (SMP0076522, PW077538)

Organism: Bos taurus
Category: Metabolite Pathway / Metabolic
Propagated by homology from SMP0034723

Description
A triglyceride (TG, triacylglycerol, TAG, or triacylglyceride) is an ester derived from glycerol and three fatty acids. Triglycerides are the main constituents of body fat in humans and other animals, as well as vegetable fat. They are also present in the blood to enable the bidirectional transference of adipose fat and blood glucose from the liver, and are a major component of human skin oils (Wikipedia). De novo biosynthesis of triglycerides is also known as the phosphatidic acid pathway, and it is mainly associated with the liver and adipose tissue. All membrane-localized enzymes are coloured dark green in the image. First, dihydroxyacetone phosphate (or glycerone phosphate) from glycolysis is used by the cytosolic enzyme glycerol-3-phosphate dehydrogenase [NAD(+)] to synthesize sn-glycerol 3-phosphate. Second, the mitochondrial outer membrane enzyme glycerol-3-phosphate acyltransferase esterifies an acyl-group to the sn-1 position of sn-glycerol 3-phosphate to form 1-acyl-sn-glycerol 3-phosphate (lysophosphatidic acid or LPA). The next three steps are localized to the endoplasmic reticulum membrane. The enzyme 1-acyl-sn-glycerol-3-phosphate acyltransferase converts LPA into phosphatidic acid (1,2-diacyl-sn-glycerol 3-phosphate) by esterifying an acyl-group to the sn-2 position of the glycerol backbone. Next, magnesium-dependent phosphatidate phosphatase catalyzes the conversion of phosphatidic acid into diacylglycerol. Last, the enzyme diacylglycerol O-acyltransferase synthesizes triacylglycerol from diacylglycerol and a fatty acyl-CoA.

Proteins
Glycerol-3-phosphate dehydrogenase [NAD(+)], cytoplasmic (GPD1, Q5EA88); Dihydroxyacetone phosphate acyltransferase (GNPAT, A4IF87); Lipin 1 (LPIN1, E1BPE8); Diacylglycerol O-acyltransferase 1 (DGAT1, Q8MK44); 1-acyl-sn-glycerol-3-phosphate acyltransferase alpha (AGPAT1, Q95JH2)

Metabolites
Arachidonyl-CoA; Coenzyme A; DG(20:2(11Z,14Z)/20:4(5Z,8Z,11Z,14Z)/0:0); Dihydroxyacetone phosphate; Docosahexaenoyl-CoA; Eicosadienoyl-CoA; Glycerol 3-phosphate; Hydrogen Ion; LPA(20:2(11Z,14Z)/0:0); NAD; NADH; PA(20:2(11Z,14Z)/20:4(5Z,8Z,11Z,14Z)); Phosphate; TG(20:2(11Z,14Z)/20:4(5Z,8Z,11Z,14Z)/22:6(4Z,7Z,10Z,13Z,16Z,19Z)); Water

Reactions
1. NADH + Dihydroxyacetone phosphate + Hydrogen Ion => NAD + Glycerol 3-phosphate; enzyme: Glycerol-3-phosphate dehydrogenase [NAD(+)], cytoplasmic (GPD1)
2. Eicosadienoyl-CoA + Glycerol 3-phosphate => Coenzyme A + LPA(20:2(11Z,14Z)/0:0); enzyme: Dihydroxyacetone phosphate acyltransferase (GNPAT)
3. Transport: LPA(20:2(11Z,14Z)/0:0) [Mitochondrial Outer Membrane] => LPA(20:2(11Z,14Z)/0:0) [Endoplasmic Reticulum Membrane]
4. Arachidonyl-CoA + LPA(20:2(11Z,14Z)/0:0) => Coenzyme A + PA(20:2(11Z,14Z)/20:4(5Z,8Z,11Z,14Z)); enzyme: 1-acyl-sn-glycerol-3-phosphate acyltransferase alpha (AGPAT1)
5. Water + PA(20:2(11Z,14Z)/20:4(5Z,8Z,11Z,14Z)) => DG(20:2(11Z,14Z)/20:4(5Z,8Z,11Z,14Z)/0:0) + Phosphate; enzyme: Lipin 1 (LPIN1)
6. Docosahexaenoyl-CoA + DG(20:2(11Z,14Z)/20:4(5Z,8Z,11Z,14Z)/0:0) => Coenzyme A + TG(20:2(11Z,14Z)/20:4(5Z,8Z,11Z,14Z)/22:6(4Z,7Z,10Z,13Z,16Z,19Z)); enzyme: Diacylglycerol O-acyltransferase 1 (DGAT1)

Linked pathways
Glycolysis via Dihydroxyacetone phosphate

References
PMID 8944226, PMID 16305752, PMID 11860120, PMID 19393038, PMID 11827942, PMID 12077321